241209_NGAM_coef_update_GAM (AzizBenA/iABA974_SoF1_GEM): Methylglyoxal Metabolism
Organism: an organism or community that the file does not name
6 reactions and 8 genes.
The model file names no subsystems; reactions are grouped by the subsystem or pathway that their identifiers have in BiGG, VMH, KEGG or MetaCyc, so a group may be only a fragment of its pathway.

1. Aminoacetone:oxygen oxidoreductase(deaminating)(flavin-containing) (AACTOOR), EC 1.4.3.21, 1.4.3.4, 1.4.3.6
   Aminoacetone + H2O + O2 → Hydrogen peroxide + Methylglyoxal + Ammonium  (cytosol)

2. Aldose reductase (methylglyoxal) (ALR2), EC 1.1.1.-
   H+ + Methylglyoxal + NADPH → Acetol cytosol + NADP+  (cytosol)
   Genes: AAFOLC_06955 or AAFOLC_14345 or AAFOLC_14915 or AAFOLC_20220 or AAFOLC_20985

3. D-Lactaldehyde:NAD+ 1-oxidoreductase (LALDO2x), EC 1.1.1.78, 1.1.1.79
   H+ + Methylglyoxal + NADH → D-Lactaldehyde + NAD+  (cytosol)
   Genes: AAFOLC_02815

4. Lactoylglutathione lyase (LGTHL), EC 4.4.1.5
   Reduced glutathione + Methylglyoxal → (R)-S-Lactoylglutathione  (cytosol)
   Genes: AAFOLC_12305

5. Hydroxyacylglutathione hydrolase (GLYOX), EC 3.1.2.6
   H2O + (R)-S-Lactoylglutathione → Reduced glutathione + H+ + D-Lactate  (cytosol)
   Genes: AAFOLC_01580

6. Methylglyoxal synthase (MGSA), EC 4.2.3.3
   Dihydroxyacetone phosphate → Methylglyoxal + Phosphate  (cytosol)
   Genes: none (spontaneous)

Genes: AAFOLC_06955, AAFOLC_14345, AAFOLC_14915, AAFOLC_20220, AAFOLC_20985, AAFOLC_01580, AAFOLC_02815, AAFOLC_12305